140 (SBRG/bigg_models): Nitrogen Metabolism
Organism: an organism or community that the file does not name
13 reactions and 16 genes.

1. 4-(2-Aminoethyl)-1,2-benzenediol:oxygen oxidoreductase(deaminating)(flavin-containing), EC 1.4.3.21, 1.4.3.4, 1.4.9.2
   Dopamine + H2O + O2 -> Ammonium + Hydrogen peroxide + 3,4-Dihydroxyphenylacetaldehyde  (periplasm)
   Genes: ECO26_1990

2. Allantoinase, EC 3.5.2.5
   Allantoin + H2O -> Allantoate + H+  (cytosol)
   Genes: ECO26_0544

3. Cyanate aminohydrolase, EC 4.2.1.104
   3 H+ + Bicarbonate + Cyanate -> 2 CO2 + Ammonium  (cytosol)
   Genes: ECO26_0377

4. NADH:flavorubredoxin oxidoreductase, EC 1.7.1.14
   NADH + 2 Nitric oxide + H+ -> H2O + Nitrous oxide + NAD+  (cytosol)
   Genes: ECO26_3773 and ECO26_3774

5. Nitrate reductase (Ubiquinol-8)
   Ubiquinol-8 [cytosol] + Nitrate [periplasm] -> Nitrite [periplasm] + Ubiquinone-8 [cytosol] + H2O [periplasm]
   Genes: (ECO26_3129 and ECO26_3132) and ECO26_3128 and ECO26_3131 and ECO26_3130

6. Nitrite Reductase (Ubiquinole-8, periplasm)
   2 H+ [periplasm] + 3 Ubiquinol-8 [cytosol] + Nitrite [periplasm] -> Ammonium [periplasm] + 3 Ubiquinone-8 [cytosol] + 2 H2O [periplasm]
   Genes: ECO26_5188 and ECO26_5189 and ECO26_5190 and ECO26_5191

7. Nitrite Reductase (Menaquinole-8, periplasm)
   2 H+ [periplasm] + 3 Menaquinol 8 [cytosol] + Nitrite [periplasm] -> Ammonium [periplasm] + 3 Menaquinone 8 [cytosol] + 2 H2O [periplasm]
   Genes: ECO26_5188 and ECO26_5189 and ECO26_5190 and ECO26_5191

8. Nitrate reductase (Menaquinol-8) (periplasm), EC 1.7.99.4
   Nitrate [periplasm] + Menaquinol 8 [cytosol] -> Nitrite [periplasm] + H2O [periplasm] + Menaquinone 8 [cytosol]
   Genes: (ECO26_3129 and ECO26_3132) and ECO26_3128

9. Nitric oxide dioxygenase, EC 1.14.12.17
   NADH + 2 O2 + 2 Nitric oxide -> 2 Nitrate + H+ + NAD+  (cytosol)
   Genes: ECO26_3599

10. Nitric oxide dioxygenase, EC 1.14.12.17
   2 O2 + 2 Nitric oxide + NADPH -> NADP+ + 2 Nitrate + H+  (cytosol)
   Genes: ECO26_3599

11. Phenethylamine oxidase, EC 1.4.3.21, 1.4.3.22, 1.4.3.4
   H2O + Phenethylamine + O2 -> Phenylacetaldehyde + Hydrogen peroxide + Ammonium  (periplasm)
   Genes: ECO26_1990

12. Tyramine:oxygen oxidoreductase(deaminating)(flavin-containing) (periplasm), EC 1.4.3.21, 1.4.3.22, 1.4.3.4
   O2 + Tyramine + H2O -> Ammonium + Hydrogen peroxide + 4-Hydroxyphenylacetaldehyde  (periplasm)
   Genes: ECO26_1990

13. Ureidoglycolate hydrolase, EC 3.5.1.116, 3.5.3.19
   H2O + 2 H+ + (-)-Ureidoglycolate -> Glyoxylate + CO2 + 2 Ammonium  (cytosol)
   Genes: ECO26_0538

Genes: ECO26_1990, ECO26_0544, ECO26_0377, ECO26_3773, ECO26_3774, ECO26_3129, ECO26_3132, ECO26_3128, ECO26_3131, ECO26_3130, ECO26_3599, ECO26_5188, ECO26_5189, ECO26_5190, ECO26_5191, ECO26_0538